A KEGG organism pathway
Organism: Microchaete diplosiphon (Prokaryotes > Bacteria > Cyanobacteriota > Microchaete)
Genes are placed on KEGG's reference pathway by orthology. The organism may not use every step.
Only part of this genome's gene assignments is listed here.

Reaction sequence 1:
Step 1: D-Fructose 6-phosphate => D-Glucosamine 6-phosphate. L-Glutamine + D-Fructose 6-phosphate <=> L-Glutamate + D-Glucosamine 6-phosphate (R00768, EC 2.6.1.16). Catalysed by glutamine---fructose-6-phosphate transaminase (isomerizing): NIES3275_65260.
Step 2: D-Glucosamine 6-phosphate => alpha-D-Glucosamine 1-phosphate. alpha-D-Glucosamine 1-phosphate <=> D-Glucosamine 6-phosphate (R02060, EC 5.4.2.10). Catalysed by phosphoglucosamine mutase: NIES3275_07620.
Step 3: alpha-D-Glucosamine 1-phosphate => N-Acetyl-alpha-D-glucosamine 1-phosphate. Acetyl-CoA + alpha-D-Glucosamine 1-phosphate <=> CoA + N-Acetyl-alpha-D-glucosamine 1-phosphate (R05332, EC 2.3.1.157). Catalysed by bifunctional UDP-N-acetylglucosamine pyrophosphorylase / glucosamine-1-phosphate N-acetyltransferase: NIES3275_25040.
Step 4: N-Acetyl-alpha-D-glucosamine 1-phosphate => UDP-N-acetyl-alpha-D-glucosamine. UTP + N-Acetyl-alpha-D-glucosamine 1-phosphate <=> Diphosphate + UDP-N-acetyl-alpha-D-glucosamine (R00416, EC 2.7.7.23). Catalysed by bifunctional UDP-N-acetylglucosamine pyrophosphorylase / glucosamine-1-phosphate N-acetyltransferase: NIES3275_25040.
Step 5: UDP-N-acetyl-alpha-D-glucosamine => UDP-N-acetyl-3-(1-carboxyvinyl)-D-glucosamine. Phosphoenolpyruvate + UDP-N-acetyl-alpha-D-glucosamine <=> UDP-N-acetyl-3-(1-carboxyvinyl)-D-glucosamine + Orthophosphate (R00660, EC 2.5.1.7). Catalysed by UDP-N-acetylglucosamine 1-carboxyvinyltransferase: NIES3275_39800.
Step 6: UDP-N-acetyl-3-(1-carboxyvinyl)-D-glucosamine => UDP-N-acetylmuramate. UDP-N-acetylmuramate + NAD+ <=> UDP-N-acetyl-3-(1-carboxyvinyl)-D-glucosamine + NADH + H+ (R03191, EC 1.3.1.98). Catalysed by UDP-N-acetylmuramate dehydrogenase: NIES3275_27070. Alternatively: UDP-N-acetylmuramate + NADP+ <=> UDP-N-acetyl-3-(1-carboxyvinyl)-D-glucosamine + NADPH + H+ (R03192, EC 1.3.1.98). Catalysed by UDP-N-acetylmuramate dehydrogenase: NIES3275_27070.

Reaction sequence 2:
Step 1: D-Fructose 6-phosphate <=> D-Mannose 6-phosphate. D-Mannose 6-phosphate <=> D-Fructose 6-phosphate (R00772, EC 5.3.1.8). Catalysed by mannose-6-phosphate isomerase: NIES3275_03140, NIES3275_38080.
Step 2: D-Mannose 6-phosphate <=> D-Mannose 1-phosphate (R01818, EC 5.4.2.8). Catalysed by mannose-1-phosphate guanylyltransferase / phosphomannomutase: NIES3275_53380.
Step 3: D-Mannose 1-phosphate => GDP-mannose. GTP + D-Mannose 1-phosphate <=> Diphosphate + GDP-mannose (R00885, EC 2.7.7.13). Catalysed by mannose-1-phosphate guanylyltransferase: NIES3275_63880; mannose-1-phosphate guanylyltransferase: NIES3275_67430; mannose-1-phosphate guanylyltransferase / phosphomannomutase: NIES3275_53380.
Step 4: GDP-mannose => GDP-4-dehydro-6-deoxy-D-mannose. GDP-mannose <=> GDP-4-dehydro-6-deoxy-D-mannose + H2O (R00888, EC 4.2.1.47). Catalysed by GDPmannose 4,6-dehydratase: NIES3275_40510, NIES3275_49860, NIES3275_59120.
Step 5: GDP-4-dehydro-6-deoxy-D-mannose => GDP-4-amino-4,6-dideoxy-alpha-D-mannose. GDP-4-amino-4,6-dideoxy-alpha-D-mannose + 2-Oxoglutarate <=> GDP-4-dehydro-6-deoxy-D-mannose + L-Glutamate (R10460, EC 2.6.1.102). Catalysed by perosamine synthetase: NIES3275_05490.

Reaction sequence 3:
Step 1: D-Glucose 1-phosphate => dTDP-glucose. dTTP + D-Glucose 1-phosphate <=> Diphosphate + dTDP-glucose (R02328, EC 2.7.7.24). Catalysed by glucose-1-phosphate thymidylyltransferase: rfbA (NIES3275_49910).
Step 2: dTDP-glucose => dTDP-4-oxo-6-deoxy-D-glucose. dTDP-glucose <=> dTDP-4-oxo-6-deoxy-D-glucose + H2O (R06513, EC 4.2.1.46). Catalysed by dTDP-glucose 4,6-dehydratase: NIES3275_49900.
Step 3: dTDP-4-oxo-6-deoxy-D-glucose <=> dTDP-4-dehydro-beta-L-rhamnose (R06514, EC 5.1.3.13). Catalysed by dTDP-4-dehydrorhamnose 3,5-epimerase: NIES3275_43590, NIES3275_43950, NIES3275_49920.
Step 4: dTDP-4-dehydro-beta-L-rhamnose => dTDP-L-rhamnose. dTDP-L-rhamnose + NADP+ <=> dTDP-4-dehydro-beta-L-rhamnose + NADPH + H+ (R02777, EC 1.1.1.133). Catalysed by dTDP-4-dehydrorhamnose reductase: NIES3275_02460, rfbD (NIES3275_49930).

Reaction sequence 4 (genes listed for only part of it):
Step 1: alpha-D-Glucose => alpha-D-Glucose 6-phosphate. ATP + alpha-D-Glucose <=> ADP + alpha-D-Glucose 6-phosphate (R01786, EC 2.7.1.2). Catalysed by glucokinase: NIES3275_46510; glucokinase: NIES3275_60550. Alternatively: Polyphosphate + alpha-D-Glucose <=> Polyphosphate + alpha-D-Glucose 6-phosphate (R02189, EC 2.7.1.63). Catalysed by polyphosphate glucokinase: NIES3275_07410.
Step 2: alpha-D-Glucose 6-phosphate => D-Glucose 1-phosphate. D-Glucose 1-phosphate <=> alpha-D-Glucose 6-phosphate (R00959, EC 5.4.2.2). Catalysed by phosphoglucomutase: NIES3275_21800.
Step 3: D-Glucose 1-phosphate => UDP-glucose. Reaction R00289.

Reaction sequence 5:
Step 1: UDP-glucose <=> UDP-alpha-D-galactose (R00291, EC 5.1.3.2). Catalysed by UDP-glucose 4-epimerase: NIES3275_06190, NIES3275_36240.
Step 2: UDP-alpha-D-galactose <=> UDP-alpha-D-galactofuranose (R00505, EC 5.4.99.9). Catalysed by UDP-galactopyranose mutase: NIES3275_39680.

Reaction sequence 6 (genes listed for only part of it):
Step 1: UDP-glucose => UDP-glucuronate. UDP-glucose + H2O + 2 NAD+ <=> UDP-glucuronate + 2 NADH + 2 H+ (R00286, EC 1.1.1.22). Catalysed by UDPglucose 6-dehydrogenase: NIES3275_60450.
Step 2: UDP-glucuronate => UDP-D-xylose. UDP-glucuronate <=> UDP-D-xylose + CO2 (R01384, EC 4.1.1.35). Catalysed by UDP-glucuronate decarboxylase: NIES3275_60440.
Step 3: UDP-D-xylose <=> UDP-L-arabinose. Reaction R01473.

Further reactions:
* D-Glucose 1-phosphate => CDP-glucose. CTP + D-Glucose 1-phosphate <=> Diphosphate + CDP-glucose (R00956, EC 2.7.7.33). Catalysed by glucose-1-phosphate cytidylyltransferase: NIES3275_43530, NIES3275_43930.
* CDP-3,6-dideoxy-D-glucose <=> CDP-3,6-dideoxy-D-mannose (R04266, EC 5.1.3.10). Catalysed by CDP-paratose 2-epimerase: NIES3275_40860, NIES3275_40890.
* 1,6-Anhydro-N-acetyl-beta-muramate => N-Acetylmuramic acid 6-phosphate. ATP + 1,6-Anhydro-N-acetyl-beta-muramate + H2O <=> ADP + N-Acetylmuramic acid 6-phosphate (R12755, EC 2.7.1.170). Catalysed by anhydro-N-acetylmuramic acid kinase: NIES3275_44790.
* myo-Inositol => D-Glucuronate. myo-Inositol + Oxygen <=> D-Glucuronate + H2O (R01184, EC 1.13.99.1). Catalysed by inositol oxygenase: NIES3275_03070.
* GDP-4-dehydro-6-deoxy-D-mannose => GDP-L-fucose. GDP-L-fucose + NADP+ <=> GDP-4-dehydro-6-deoxy-D-mannose + NADPH + H+ (R05692, EC 1.1.1.271). Catalysed by GDP-L-fucose synthase: NIES3275_49850.
* UDP-N-acetyl-alpha-D-glucosamine <=> UDP-N-acetyl-D-mannosamine (R00420, EC 5.1.3.14). Catalysed by UDP-N-acetylglucosamine 2-epimerase (non-hydrolysing): NIES3275_35230.
* D-Glucose 1-phosphate => ADP-glucose. ATP + D-Glucose 1-phosphate <=> Diphosphate + ADP-glucose (R00948, EC 2.7.7.27). Catalysed by glucose-1-phosphate adenylyltransferase: glgC (NIES3275_66030).
* alpha-D-Glucose 6-phosphate <=> D-Fructose 6-phosphate (R13199, EC 5.3.1.9). Catalysed by glucose-6-phosphate isomerase: NIES3275_43410.
* UDP-glucose => UDP-6-sulfoquinovose. UDP-glucose + Sulfite <=> UDP-6-sulfoquinovose + H2O (R05775, EC 3.13.1.1). Catalysed by UDP-sulfoquinovose synthase: NIES3275_26290.
* UDP-L-arabinose <=> UDP-L-arabinofuranose (R09009, EC 5.4.99.9). Catalysed by UDP-galactopyranose mutase: NIES3275_39680.
* D-Fructose => D-Fructose 6-phosphate. ATP + D-Fructose <=> ADP + D-Fructose 6-phosphate (R00760, EC 2.7.1.4). Catalysed by fructokinase: NIES3275_01190.

The pathway described above: Biosynthesis of nucleotide sugars - Microchaete diplosiphon
KEGG pathway mdp01250
Class: Pathway map

Modules complete in this genome:
* UDP-Glc biosynthesis, Glc => UDP-Glc (M00549)
* dTDP-L-Rha biosynthesis, Glc-1P => dTDP-L-Rha (M00793)
* UDP-GlcNAc biosynthesis, prokaryotes, Fru-6P => UDP-GlcNAc (M00909)
* UDP-MurNAc biosynthesis, Fru-6P => UDP-MurNAc (M00995)
* GDP-L-Fuc biosynthesis, GDP-Man => GDP-L-Fuc (M01016)
* GDP-D-Rha4N biosynthesis, Fru-6P => GDP-D-Rha4N (M01006)
* UDP-Galf biosynthesis, UDP-Glc => UDP-Galf (M01004)
* GDP-Man biosynthesis, Fru-6P => GDP-Man (M01000)
